L-histidine biosynthesis in an organism or community that the file does not name
Subsystem of BU (cumbof/muODE), a genome-scale metabolic model of an organism or community that the file does not name. It holds 11 reactions and 10 genes.

reaction | equation | compartment | EC | gene rule | PMID
rxn00789_c0: 1-(5-phospho-D-ribosyl)-ATP:diphosphate phospho-alpha-D-ribosyl-transferase | ATP + PRPP -> H+ + PPi + Phosphoribosyl-ATP | cytosol | 2.4.2.17 | CP102263_1_3532 or CP102263_1_3534 | -
rxn02834_c0: Phosphoribosyl-ATP pyrophosphohydrolase | H2O + Phosphoribosyl-ATP -> 2 H+ + PPi + Phosphoribosyl-AMP | cytosol | 3.6.1.31 | CP102263_1_3347 | -
rxn02835_c0: 1-(5-phospho-D-ribosyl)-AMP 1,6-hydrolase | H2O + Phosphoribosyl-AMP <-> phosphoribosylformiminoaicar-phosphate | cytosol | 3.5.4.19 | CP102263_1_3347 | -
rxn03175_c0: N-(5'-Phospho-D-ribosylformimino)-5-amino-1- (5''-phospho-D-ribosyl)-4-imidazolecarboxamide ketol-isomerase | H+ + phosphoribosylformiminoaicar-phosphate <-> phosphoribulosylformimino-AICAR-phosphate | cytosol | 5.3.1.16 | CP102263_1_3349 | -
rxn03135_c0: Imidazole-glycerol-3-phosphate synthase | 2 H+ + L-Glutamate + D-erythro-imidazol-glycerol-phosphate + AICAR <-> L-Glutamine + phosphoribulosylformimino-AICAR-phosphate | cytosol | 4.3.2.10 | CP102263_1_3348 and CP102263_1_3350 | -
rxn02160_c0: L-Histidinol-phosphate phosphohydrolase | H2O + L-histidinol-phosphate -> Phosphate + L-Histidinol | cytosol | 3.1.3.15 | CP102263_1_1729 or CP102263_1_2177 or CP102263_1_3531 | -
rxn00859_c0: L-Histidinol:NAD+ oxidoreductase | H2O + 2 NAD + L-Histidinol -> 3 H+ + 2 NADH + L-Histidine | cytosol | 1.1.1.23 | CP102263_1_3533 | -
rxn02159_c0: L-Histidinol:NAD+ oxidoreductase | NAD + L-Histidinol <-> H+ + NADH + L-Histidinal | cytosol | 1.1.1.23 | CP102263_1_3533 | -
rxn00863_c0: L-Histidinal:NAD+ oxidoreductase | H2O + NAD + L-Histidinal -> 2 H+ + NADH + L-Histidine | cytosol | 1.1.1.23 | CP102263_1_3533 | -
rxn02320_c0: 5-Amino-2-oxopentanoate:2-oxoglutarate aminotransferase | 2-Oxoglutarate + L-histidinol-phosphate <-> L-Glutamate + imidazole acetol-phosphate | cytosol | 2.6.1.9 | CP102263_1_3532 | -
rxn02473_c0: D-erythro-1-(Imidazol-4-yl)glycerol 3-phosphate hydro-lyase | D-erythro-imidazol-glycerol-phosphate -> H2O + imidazole acetol-phosphate | cytosol | 4.2.1.19 | CP102263_1_3531 | -